Cardiolipin Biosynthesis CL(10:0/10:0/10:0/i-21:0) (SMP0175305, PW176997)

Organism: Homo sapiens
Category: Metabolic

Reactions among these elements
1. Dihydroxyacetone phosphate + NADH => Glycerol 3-phosphate + NAD; catalysed by Glycerol-3-phosphate dehydrogenase [NAD(+)], cytoplasmic (GPD1)
2. Decanoyl-CoA + Glycerol 3-phosphate => Coenzyme A + LysoPA(10:0/0:0); catalysed by Glycerol-3-phosphate acyltransferase (GPAM), glycerol-3-phosphate acyltransferase
3. LysoPA(10:0/0:0) + Decanoyl-CoA => Coenzyme A + PA(10:0/10:0); catalysed by 1-Acyl-sn-glycerol-3-phosphate acyltransferase epsilon

Proteins
Glycerol-3-phosphate dehydrogenase [NAD(+)], cytoplasmic (GPD1, P21695); 1-Acyl-sn-glycerol-3-phosphate acyltransferase epsilon (AGPAT5, Q9NUQ2); Phosphatidate cytidylyltransferase 2 (CDS2, O95674); CDP-diacylglycerol--glycerol-3-phosphate 3-phosphatidyltransferase, mitochondrial (PGS1, Q32NB8); Phosphatidylglycerophosphatase and protein-tyrosine phosphatase 1 (PTPMT1, Q8WUK0); Cardiolipin synthase (CRLS1, Q9UJA2); Glycerol-3-phosphate acyltransferase

Genes in the diagram
GPAM

Metabolites
CDP-DG(10:0/10:0); Coenzyme A; Cytidine monophosphate; Cytidine triphosphate; Decanoyl-CoA; Dihydroxyacetone phosphate; Glycerol 3-phosphate; Hydrogen Ion; LysoPA(10:0/0:0); NAD; NADH; PA(10:0/10:0); PG(16:0/16:0); PGP(10:0/10:0); Phosphate; Pyrophosphate; Water

Summary
Cardiolipin (CL) is an important component of the inner mitochondrial membrane where it constitutes about 20% of the total lipid composition. It is essential for the optimal function of numerous enzymes that are involved in mitochondrial energy metabolism (Wikipedia). Cardiolipin biosynthesis occurs mainly in the mitochondria, but there also exists an alternative synthesis route for CDP-diacylglycerol that takes place in the endoplasmic reticulum. This second route may supplement this pathway. All membrane-localized enzymes are coloured dark green in the image. First, dihydroxyacetone phosphate (or glycerone phosphate) from glycolysis is used by the cytosolic enzyme glycerol-3-phosphate dehydrogenase [NAD(+)] to synthesize sn-glycerol 3-phosphate. Second, the mitochondrial outer membrane enzyme glycerol-3-phosphate acyltransferase esterifies an acyl-group to the sn-1 position of sn-glycerol 3-phosphate to form 1-acyl-sn-glycerol 3-phosphate (lysophosphatidic acid or LPA). Third, the enzyme 1-acyl-sn-glycerol-3-phosphate acyltransferase converts LPA into phosphatidic acid (PA or 1,2-diacyl-sn-glycerol 3-phosphate) by esterifying an acyl-group to the sn-2 position of the glycerol backbone. PA is then transferred to the inner mitochondrial membrane to continue cardiolipin synthesis. Fourth, magnesium-dependent phosphatidate cytidylyltransferase catalyzes the conversion of PA into CDP-diacylglycerol. Fifth, CDP-diacylglycerol--glycerol-3-phosphate 3-phosphatidyltransferase synthesizes phosphatidylglycerophosphate (PGP). Sixth, phosphatidylglycerophosphatase and protein-tyrosine phosphatase dephosphorylates PGP to form phosphatidylglycerol (PG). Last, cardiolipin synthase catalyzes the synthesis of cardiolipin by transferring a phosphatidyl group from a second CDP-diacylglycerol to PG. It requires a divalent metal cation cofactor.

References
PMID 16678169, PMID 21173190, PMID 22409430, PMID 18238778, PMID 16460752, PMID 24549054, PMID 7772607, PMID 14702039, PMID 17974005